# Cardiolipin Biosynthesis CL(11:0/i-14:0/15:0/i-20:0) (SMP0187561)

Organism: Homo sapiens
Category: Metabolite Pathway / Metabolic

## Description
Cardiolipin (CL) is an important component of the inner mitochondrial membrane where it constitutes about 20% of the total lipid composition. It is essential for the optimal function of numerous enzymes that are involved in mitochondrial energy metabolism (Wikipedia). Cardiolipin biosynthesis occurs mainly in the mitochondria, but there also exists an alternative synthesis route for CDP-diacylglycerol that takes place in the endoplasmic reticulum. This second route may supplement this pathway. All membrane-localized enzymes are coloured dark green in the image. First, dihydroxyacetone phosphate (or glycerone phosphate) from glycolysis is used by the cytosolic enzyme glycerol-3-phosphate dehydrogenase [NAD(+)] to synthesize sn-glycerol 3-phosphate. Second, the mitochondrial outer membrane enzyme glycerol-3-phosphate acyltransferase esterifies an acyl-group to the sn-1 position of sn-glycerol 3-phosphate to form 1-acyl-sn-glycerol 3-phosphate (lysophosphatidic acid or LPA). Third, the enzyme 1-acyl-sn-glycerol-3-phosphate acyltransferase converts LPA into phosphatidic acid (PA or 1,2-diacyl-sn-glycerol 3-phosphate) by esterifying an acyl-group to the sn-2 position of the glycerol backbone. PA is then transferred to the inner mitochondrial membrane to continue cardiolipin synthesis. Fourth, magnesium-dependent phosphatidate cytidylyltransferase catalyzes the conversion of PA into CDP-diacylglycerol. Fifth, CDP-diacylglycerol--glycerol-3-phosphate 3-phosphatidyltransferase synthesizes phosphatidylglycerophosphate (PGP). Sixth, phosphatidylglycerophosphatase and protein-tyrosine phosphatase dephosphorylates PGP to form phosphatidylglycerol (PG). Last, cardiolipin synthase catalyzes the synthesis of cardiolipin by transferring a phosphatidyl group from a second CDP-diacylglycerol to PG. It requires a divalent metal cation cofactor.

## Proteins
Glycerol-3-phosphate dehydrogenase [NAD(+)], cytoplasmic (GPD1, P21695); 1-Acyl-sn-glycerol-3-phosphate acyltransferase epsilon (AGPAT5, Q9NUQ2); Phosphatidate cytidylyltransferase 2 (CDS2, O95674); CDP-diacylglycerol--glycerol-3-phosphate 3-phosphatidyltransferase, mitochondrial (PGS1, Q32NB8); Phosphatidylglycerophosphatase and protein-tyrosine phosphatase 1 (PTPMT1, Q8WUK0); Cardiolipin synthase (CRLS1, Q9UJA2); Glycerol-3-phosphate acyltransferase

## Genes in the diagram
GPAM

## Metabolites
Coenzyme A; Cytidine monophosphate; Cytidine triphosphate; Dihydroxyacetone phosphate; Glycerol 3-phosphate; Hydrogen Ion; Isotetradecanoyl-CoA; NAD; NADH; PG(16:0/16:0); Phosphate; Pyrophosphate; Undecanoyl-CoA; Water

## Reactions among these elements
1. Dihydroxyacetone phosphate + NADH => Glycerol 3-phosphate + NAD; enzyme: Glycerol-3-phosphate dehydrogenase [NAD(+)], cytoplasmic (GPD1)

## References
PMID 16678169, PMID 21173190, PMID 22409430, PMID 18238778, PMID 24549054, PMID 7772607, PMID 14702039, PMID 17974005